One subsystem of AGORA2 Pseudomonas putida S12, a genome-scale metabolic model of Pseudomonas putida S12, version 2.01: 17 reactions and 20 genes.
Reactions are grouped by the subsystem they have in other AGORA2 strains.

1. L-aspartate oxidase, EC 1.4.3.16
   L-aspartate + H2O + O2 → Hydrogen peroxide + Ammonium + Oxaloacetate  (cytoplasm)
   Genes: RPPX_RS14855

2. L-aspartate oxidase, EC 1.4.3.16
   L-aspartate + Fumarate → H+ + Iminoaspartate + Succinate  (cytoplasm)

3. quinolinate synthase, EC 4.1.99.-
   Dihydroxyacetone phosphate + Iminoaspartate → 2 H2O + phosphate + quinolinate(2-)  (cytoplasm)
   Genes: 1215087.3.3735.peg

4. Nicotinate-Nucleotide Diphosphorylase (Carboxylating), EC 2.4.2.19
   2 H+ + 5-Phospho-alpha-D-ribose 1-diphosphate + quinolinate(2-) → CO2 + Nicotinate D-ribonucleotide + Diphosphate  (cytoplasm)
   Genes: 1215087.3.988.peg

5. Nicotinate-Nucleotide Adenylyltransferase, EC 2.7.7.1, 2.7.7.18
   ATP + H+ + Nicotinate D-ribonucleotide → Deamino-NAD+ + Diphosphate  (cytoplasm)
   Genes: 1215087.3.1239_4.peg

6. NAD synthase (nh3), EC 6.3.1.5, 6.3.5.1
   ATP + Deamino-NAD+ + Ammonium → AMP + H+ + NAD+ + Diphosphate  (cytoplasm)
   Genes: 1215087.3.1522.peg or 1215087.3.4604.peg or 1215087.3.4605.peg

7. NAD Synthase (Glutamine-Hydrolysing), EC 6.3.5.1
   ATP + Deamino-NAD+ + L-glutamine + H2O → AMP + L-glutamate + H+ + NAD+ + Diphosphate  (cytoplasm)
   Genes: RPPX_RS12155

8. Nicotinate-nucleotide dimethylbenzimidazole phosphoribosyltransferase, EC 2.4.2.21
   5,6-Dimethylbenzimidazole + Nicotinate D-ribonucleotide → N1-(5-Phospho-alpha-D-ribosyl)-5,6-dimethylbenzimidazole + H+ + Nicotinate  (cytoplasm)
   Genes: RPPX_RS15835

9. NAPRTase, EC 2.4.2.11
   H+ + Nicotinate + 5-Phospho-alpha-D-ribose 1-diphosphate → Nicotinate D-ribonucleotide + Diphosphate  (cytoplasm)
   Genes: RPPX_RS12380

10. Nicotinate D-Ribonucleotide Phosphohydrolase, EC 3.1.3.-, 3.1.3.5
   H2O + Nicotinate D-ribonucleotide → Nicotinate D-ribonucleoside + phosphate  (cytoplasm)
   Genes: RPPX_RS19860 or RPPX_RS14795

11. nucleotide phosphatase, EC 2.4.2.1
   H+ + Nicotinate + alpha-D-Ribose 1-phosphate ⇌ Nicotinate D-ribonucleoside + phosphate  (cytoplasm)
   Genes: RPPX_RS10710

12. L-aspartate oxidase, EC 1.4.3.16
   L-aspartate + O2 → Hydrogen peroxide + H+ + Iminoaspartate  (cytoplasm)
   Genes: 1215087.3.108.peg

13. NAD Kinase, EC 2.7.1.23
   ATP + NAD+ → ADP + H+ + NADP+  (cytoplasm)
   Genes: RPPX_RS17410

14. NAD kinase (dTTP), EC 2.7.1.23
   dTTP + NAD+ → dTDP + H+ + NADP+  (cytoplasm)
   Genes: RPPX_RS17410

15. NMN phosphatase, EC 3.1.3.2
   ADP + H+ + NMN → ATP + N-Ribosylnicotinamide  (cytoplasm)
   Genes: RPPX_RS23920

16. Purine-Nucleoside Phosphorylase, EC 2.4.2.-, 2.4.2.1
   phosphate + N-Ribosylnicotinamide ⇌ H+ + Nicotinamide + alpha-D-Ribose 1-phosphate  (cytoplasm)
   Genes: RPPX_RS10710

17. NAD(P) transhydrogenase (B-specific), EC 1.6.1.1
   NAD+ + NADPH ⇌ NADH + NADP+  (cytoplasm)
   Genes: RPPX_RS18085 or RPPX_RS08585 or RPPX_RS08580 or RPPX_RS08590

Genes: RPPX_RS14855, 1215087.3.108.peg, RPPX_RS17410, 1215087.3.1522.peg, 1215087.3.4604.peg, 1215087.3.4605.peg, RPPX_RS12155, RPPX_RS12380, RPPX_RS23920, 1215087.3.1239_4.peg, RPPX_RS15835, 1215087.3.988.peg, RPPX_RS10710, RPPX_RS19860, RPPX_RS14795, 1215087.3.3735.peg, RPPX_RS18085, RPPX_RS08585, RPPX_RS08580, RPPX_RS08590

Subsystem: NAD metabolism